Transport, extracellular in Enterococcus casseliflavus EC30 (part 2 of 2)
Subsystem of AGORA2 Enterococcus casseliflavus EC30, a genome-scale metabolic model of Enterococcus casseliflavus EC30, version 2.01. It holds 147 reactions and 198 genes.

66. Glycyl-L-tyrosine transport via ABC system (GLYTYRabc)
   ATP [cytosol] + Glycyl-L-tyrosine [extracellular space] + H2O [cytosol] => ADP [cytosol] + Glycyl-L-tyrosine [cytosol] + H+ [cytosol] + phosphate [cytosol]
   Genes: (EGAG_RS07125 or EGAG_RS09615 or EGAG_RS02080) or (EGAG_RS07135 or EGAG_RS09605) or (EGAG_RS09610 or EGAG_RS07120) or (EGAG_RS02060 or EGAG_RS07140 or EGAG_RS01380 or EGAG_RS01310 or EGAG_RS02685 or EGAG_RS09590 or EGAG_RS01010 or EGAG_RS11970)

67. H2O Transport via Diffusion (H2Ot)
   H2O [extracellular space] <=> H2O [cytosol]

68. Heme transport via ABC system (HEMEti), EC 3.6.3.41
   ATP [cytosol] + H2O [cytosol] + Protoheme [extracellular space] => ADP [cytosol] + H+ [cytosol] + Protoheme [cytosol] + phosphate [cytosol]

69. Mercury (Hg+2) ABC transporter (HG2abc)
   ATP [cytosol] + H2O [cytosol] + Hg2+ [cytosol] => ADP [cytosol] + H+ [cytosol] + Hg2+ [extracellular space] + phosphate [cytosol]
   Genes: EGAG_RS05265 or EGAG_RS06420 or EGAG_RS11800 or EGAG_RS09815

70. Hypoxanthine Transport (HYXNt)
   Hypoxanthine [extracellular space] <=> Hypoxanthine [cytosol]
   Genes: EGAG_RS12150 or EGAG_RS01665

71. L-isoleucine transport via ABC system (ILEabc)
   ATP [cytosol] + H2O [cytosol] + L-isoleucine [extracellular space] => ADP [cytosol] + H+ [cytosol] + L-isoleucine [cytosol] + phosphate [cytosol]
   Genes: EGAG_RS11490 or EGAG_RS11470 or EGAG_RS11480 or EGAG_RS11485 or EGAG_RS11475

72. L-isoleucine reversible transport via proton symport (ILEt2r)
   H+ [extracellular space] + L-isoleucine [extracellular space] <=> H+ [cytosol] + L-isoleucine [cytosol]
   Genes: EGAG_RS07445

73. Indole transport via proton symport, reversible (INDOLEt2r)
   H+ [extracellular space] + Indole [extracellular space] <=> H+ [cytosol] + Indole [cytosol]

74. Inulin import through ABC transport system (INULINabc)
   ATP [cytosol] + H2O [cytosol] + Chicory inulin [extracellular space] => ADP [cytosol] + H+ [cytosol] + Chicory inulin [cytosol] + phosphate [cytosol]

75. Lactulose transport via proton symport (LACTLt)
   H+ [extracellular space] + Lactulose [extracellular space] <=> H+ [cytosol] + Lactulose [cytosol]

76. Lactose transport via PEP:Pyr PTS (LACpts), EC 2.8.3.1
   Lactose [extracellular space] + Phosphoenolpyruvate [cytosol] => Lactose 6-phosphate [cytosol] + Pyruvate [cytosol]
   Genes: EGAG_RS10245 or EGAG_RS10240 or EGAG_RS10245

77. lactose transport via ABC system (import) (LCTSabc)
   ATP [cytosol] + H2O [cytosol] + Lactose [extracellular space] => ADP [cytosol] + H+ [cytosol] + Lactose [cytosol] + phosphate [cytosol]
   Genes: unknown genes and EGAG_RS01775

78. L-leucine transport via ABC system (LEUabc)
   ATP [cytosol] + H2O [cytosol] + L-leucine [extracellular space] => ADP [cytosol] + H+ [cytosol] + L-leucine [cytosol] + phosphate [cytosol]
   Genes: EGAG_RS11490 or EGAG_RS11470 or EGAG_RS11480 or EGAG_RS11485 or EGAG_RS11475

79. L-leucine reversible transport via proton symport (LEUt2r)
   H+ [extracellular space] + L-leucine [extracellular space] <=> H+ [cytosol] + L-leucine [cytosol]
   Genes: EGAG_RS07445

80. L-Lactate Reversible Transport via Proton Symport (L_LACt2r)
   H+ [extracellular space] + L-lactate [extracellular space] <=> H+ [cytosol] + L-lactate [cytosol]

81. maltohexaose transport via ABC system (MALTHXabc)
   ATP [cytosol] + H2O [cytosol] + Maltohexaose [extracellular space] => ADP [cytosol] + H+ [cytosol] + Maltohexaose [cytosol] + phosphate [cytosol]
   Genes: (EGAG_RS11570 or EGAG_RS01475 or EGAG_RS10550 or EGAG_RS10685) or (EGAG_RS11575 or EGAG_RS10690) or EGAG_RS11565

82. Maltotriose transport via ABC system (MALTTRabc), EC 3.6.3
   ATP [cytosol] + H2O [cytosol] + maltotriose [extracellular space] => ADP [cytosol] + H+ [cytosol] + maltotriose [cytosol] + phosphate [cytosol]
   Genes: (EGAG_RS10690 or EGAG_RS11575) and (EGAG_RS10685 or EGAG_RS10550 or EGAG_RS11570 or EGAG_RS01475) and unknown gene and EGAG_RS11565

83. maltose transport via ABC system (MALTabc), EC 3.6.3.19
   ATP [cytosol] + H2O [cytosol] + Maltose [extracellular space] => ADP [cytosol] + H+ [cytosol] + Maltose [cytosol] + phosphate [cytosol]
   Genes: (EGAG_RS01925 and EGAG_RS01920 and EGAG_RS01915) or EGAG_RS07755 or (unknown gene and EGAG_RS01775 and unknown gene) or ((EGAG_RS10685 or EGAG_RS10550 or EGAG_RS01475 or EGAG_RS11570) and (EGAG_RS10690 or EGAG_RS11575) and EGAG_RS11565)

84. maltose transport via PEP:Pyr PTS (MALTpts)
   Maltose [extracellular space] + Phosphoenolpyruvate [cytosol] => Maltose 6-phosphate [cytosol] + Pyruvate [cytosol]
   Genes: (EGAG_RS13855 or EGAG_RS09285) and unknown gene and (EGAG_RS13855 or EGAG_RS09285) and EGAG_RS03675

85. mannotriose transport via ABC transporter (MANTRabc)
   ATP [cytosol] + H2O [cytosol] + mannotriose (beta-1,4) [extracellular space] => ADP [cytosol] + H+ [cytosol] + mannotriose (beta-1,4) [cytosol] + phosphate [cytosol]

86. mannose transport via ABC transporter (MANabc)
   ATP [cytosol] + H2O [cytosol] + D-Mannose [extracellular space] => ADP [cytosol] + H+ [cytosol] + D-Mannose [cytosol] + phosphate [cytosol]

87. D-mannose transport via PEP:Pyr PTS (MANpts)
   D-Mannose [extracellular space] + Phosphoenolpyruvate [cytosol] => D-Mannose 6-phosphate [cytosol] + Pyruvate [cytosol]
   Genes: EGAG_RS03135 or (EGAG_RS03675 and EGAG_RS03125 and unknown gene and EGAG_RS03130 and (EGAG_RS03120 or EGAG_RS03125 or EGAG_RS16555))

88. melibiose transport via ABC system (import) (MELIBabc)
   ATP [cytosol] + H2O [cytosol] + Melibiose [extracellular space] => ADP [cytosol] + H+ [cytosol] + Melibiose [cytosol] + phosphate [cytosol]

89. L-methionyl-L-alanine transport via ABC system (METALAabc)
   ATP [cytosol] + H2O [cytosol] + L-methionyl-L-alanine [extracellular space] => ADP [cytosol] + H+ [cytosol] + L-methionyl-L-alanine [cytosol] + phosphate [cytosol]
   Genes: (EGAG_RS07125 or EGAG_RS09615 or EGAG_RS02080) or (EGAG_RS07135 or EGAG_RS09605) or (EGAG_RS07120 or EGAG_RS09610) or (EGAG_RS07140 or EGAG_RS02060 or EGAG_RS01310 or EGAG_RS01380 or EGAG_RS11970 or EGAG_RS01010 or EGAG_RS02685 or EGAG_RS09590)

90. D-methionine transport via ABC system (METDabc)
   ATP [cytosol] + H2O [cytosol] + D-Methionine [extracellular space] => ADP [cytosol] + H+ [cytosol] + D-Methionine [cytosol] + phosphate [cytosol]
   Genes: (EGAG_RS02055 or EGAG_RS09450 or EGAG_RS07510 or EGAG_RS01330 or EGAG_RS03620 or EGAG_RS10190) and unknown gene and (EGAG_RS09445 or EGAG_RS07505 or EGAG_RS03615 or EGAG_RS10200)

91. L-methionine S-oxide transport via ABC system (METSOX1abc)
   ATP [cytosol] + H2O [cytosol] + L-Methionine Sulfoxide [extracellular space] => ADP [cytosol] + H+ [cytosol] + L-Methionine Sulfoxide [cytosol] + phosphate [cytosol]
   Genes: unknown gene and (EGAG_RS01330 or EGAG_RS07510 or EGAG_RS09450 or EGAG_RS02055 or EGAG_RS03620 or EGAG_RS10190) and (EGAG_RS03615 or EGAG_RS10200 or EGAG_RS09445 or EGAG_RS07505)

92. L-methionine R-oxide transport via ABC system (METSOX2abc)
   ATP [cytosol] + H2O [cytosol] + L-methionine-R-sulfoxide [extracellular space] => ADP [cytosol] + H+ [cytosol] + L-methionine-R-sulfoxide [cytosol] + phosphate [cytosol]
   Genes: unknown gene and (EGAG_RS09450 or EGAG_RS02055 or EGAG_RS01330 or EGAG_RS07510 or EGAG_RS03620 or EGAG_RS10190) and (EGAG_RS03615 or EGAG_RS10200 or EGAG_RS07505 or EGAG_RS09445)

93. L-methionine transport via ABC system (METabc)
   ATP [cytosol] + H2O [cytosol] + L-methionine [extracellular space] => ADP [cytosol] + H+ [cytosol] + L-methionine [cytosol] + phosphate [cytosol]
   Genes: (EGAG_RS03615 or EGAG_RS10200 or EGAG_RS09445 or EGAG_RS07505) and unknown gene and (EGAG_RS01330 or EGAG_RS07510 or EGAG_RS09450 or EGAG_RS02055 or EGAG_RS03620 or EGAG_RS10190)

94. magnesium transport via ABC system (MG2abc), EC 3.6.3.2
   ATP [cytosol] + H2O [cytosol] + magnesium [extracellular space] => ADP [cytosol] + H+ [cytosol] + magnesium [cytosol] + phosphate [cytosol]

95. mannitol transport via PEP:Pyr PTS (MNLpts)
   D-Mannitol [extracellular space] + Phosphoenolpyruvate [cytosol] => D-Mannitol 1-phosphate [cytosol] + Pyruvate [cytosol]
   Genes: EGAG_RS03675 and (EGAG_RS14645 or EGAG_RS14655 or EGAG_RS01625 or EGAG_RS01435) and (EGAG_RS14650 or EGAG_RS14635) and unknown gene and (EGAG_RS14635 or EGAG_RS14650)

96. manganese transport via ABC system (MNabc), EC 3.6.3.35
   ATP [cytosol] + H2O [cytosol] + Mn2+ [extracellular space] => ADP [cytosol] + H+ [cytosol] + Mn2+ [cytosol] + phosphate [cytosol]
   Genes: unknown gene and EGAG_RS01990 and EGAG_RS16395 and unknown gene

97. manganese transport in via proton symport (MNt2)
   H+ [extracellular space] + Mn2+ [extracellular space] => H+ [cytosol] + Mn2+ [cytosol]
   Genes: EGAG_RS10105

98. Nicotinic acid transport by proton symport reversible (NACt2r)
   H+ [cytosol] + Nicotinate [cytosol] <=> H+ [extracellular space] + Nicotinate [extracellular space]

99. Sodium Proton Antiporter (H:Na Is 1:1) (NAt3_1)
   H+ [extracellular space] + Sodium [cytosol] <=> H+ [cytosol] + Sodium [extracellular space]
   Genes: (EGAG_RS01240 or EGAG_RS13125) or ((EGAG_RS01240 or EGAG_RS13125) and unknown gene)

100. Transport of Ammonium ion (NH4tb), EC 3.2.1.18
   Ammonium [extracellular space] <=> Ammonium [cytosol]

101. nitrite transport in via proton symport, reversible (NO2t2r)
   H+ [extracellular space] + Nitrite [extracellular space] <=> H+ [cytosol] + Nitrite [cytosol]
   Genes: EGAG_RS07260

102. O2 transport in via diffusion (O2t5i)
   O2 [extracellular space] => O2 [cytosol]

103. Lead (Pb+2) ABC transporter (PBt)
   ATP [cytosol] + H2O [cytosol] + Lead [cytosol] => ADP [cytosol] + H+ [cytosol] + Lead [extracellular space] + phosphate [cytosol]
   Genes: EGAG_RS06420 or EGAG_RS11800 or EGAG_RS09815 or EGAG_RS05265

104. L-phenylalanine reversible transport via proton symport (PHEt2r)
   H+ [extracellular space] + L-phenylalanine [extracellular space] <=> H+ [cytosol] + L-phenylalanine [cytosol]

105. phosphate transport via ABC system (PIabc), EC 3.6.3.27
   ATP [cytosol] + H2O [cytosol] + phosphate [extracellular space] => ADP [cytosol] + H+ [cytosol] + 2 phosphate [cytosol]
   Genes: (EGAG_RS03225 or EGAG_RS03220) and EGAG_RS03215 and EGAG_RS03210 and (EGAG_RS03205 or EGAG_RS11820)

106. Transport of Orthophosphate (PIt6b), EC 3.2.1.18
   H+ [extracellular space] + phosphate [extracellular space] <=> H+ [cytosol] + phosphate [cytosol]
   Genes: EGAG_RS14510

107. Pantothenate transport via ECF transporter (PNTOabc)
   ATP [cytosol] + H2O [cytosol] + (R)-Pantothenate [extracellular space] => ADP [cytosol] + H+ [cytosol] + phosphate [cytosol] + (R)-Pantothenate [cytosol]

108. Diphosphate export via proton symport (PPIt2e)
   H+ [cytosol] + Diphosphate [cytosol] => H+ [extracellular space] + Diphosphate [extracellular space]
   Genes: EGAG_RS14510

109. L-proline transport via ABC system (PROabc)
   ATP [cytosol] + H2O [cytosol] + L-proline [extracellular space] => ADP [cytosol] + H+ [cytosol] + phosphate [cytosol] + L-proline [cytosol]
   Genes: EGAG_RS04350 or EGAG_RS04345

110. Putrescine-ABC transport (PTRCabc), EC 3.6.3.31
   ATP [cytosol] + H2O [cytosol] + Putrescine [extracellular space] => ADP [cytosol] + H+ [cytosol] + phosphate [cytosol] + Putrescine [cytosol]
   Genes: (EGAG_RS01350 or EGAG_RS11000) and EGAG_RS10990 and unknown genes and EGAG_RS10995 and unknown gene and EGAG_RS10985

111. Ubiquinone-8 uptake via ABC transporter (Q8abc)
   ATP [cytosol] + H2O [cytosol] + Ubiquinone-8 [extracellular space] => ADP [cytosol] + H+ [cytosol] + phosphate [cytosol] + Ubiquinone-8 [cytosol]

112. riboflavin transport in via proton symport reversible (RIBFLVt2r)
   H+ [extracellular space] + Riboflavin [extracellular space] <=> H+ [cytosol] + Riboflavin [cytosol]
   Genes: EGAG_RS12475

113. D-ribose transport via ABC system (RIBabc), EC 3.6.3.17
   ATP [cytosol] + H2O [cytosol] + D-ribose [extracellular space] => ADP [cytosol] + H+ [cytosol] + phosphate [cytosol] + D-ribose [cytosol]

114. salicin transport via PEP:Pyr PTS (SALCpts)
   Phosphoenolpyruvate [cytosol] + Salicin [extracellular space] => Pyruvate [cytosol] + Salicin 6-phosphate [cytosol]
   Genes: (EGAG_RS01145 or EGAG_RS15340 or EGAG_RS06630 or EGAG_RS00360 or EGAG_RS10810 or EGAG_RS15470 or EGAG_RS01025 or EGAG_RS10590 or EGAG_RS02250 or EGAG_RS02890 or EGAG_RS03395 or EGAG_RS02700) and (EGAG_RS02700 or EGAG_RS03395 or EGAG_RS02890 or EGAG_RS10590 or EGAG_RS02250 or EGAG_RS15470 or EGAG_RS01025 or EGAG_RS10810 or EGAG_RS00360 or EGAG_RS06630 or EGAG_RS15340 or EGAG_RS01145) and (EGAG_RS10590 or EGAG_RS02250 or EGAG_RS01025 or EGAG_RS15470 or EGAG_RS02700 or EGAG_RS02890 or EGAG_RS03395 or EGAG_RS01145 or EGAG_RS10810 or EGAG_RS00360 or EGAG_RS15340 or EGAG_RS06630) and unknown gene and EGAG_RS03675

115. D sorbitol transport via PEPPyr PTS (SBTpts)
   Phosphoenolpyruvate [cytosol] + D-glucitol [extracellular space] => Pyruvate [cytosol] + D-Sorbitol 6-phosphate [cytosol]
   Genes: EGAG_RS09890 and EGAG_RS03675 and EGAG_RS09885 and (EGAG_RS09695 or EGAG_RS09930) and unknown gene

116. L-serine reversible transport via proton symport (SERt2r)
   H+ [extracellular space] + L-serine [extracellular space] <=> H+ [cytosol] + L-serine [cytosol]

117. Siroheme transport via ABC system (SHEMEabc)
   ATP [cytosol] + H2O [cytosol] + Siroheme [extracellular space] => ADP [cytosol] + H+ [cytosol] + phosphate [cytosol] + Siroheme [cytosol]

118. sulfate transport in via proton symport (SO4t2)
   H+ [extracellular space] + sulfate [extracellular space] <=> H+ [cytosol] + sulfate [cytosol]

119. spermidine transport via ABC system (SPMDabc), EC 3.6.3.31
   ATP [cytosol] + H2O [cytosol] + Spermidine [extracellular space] => ADP [cytosol] + H+ [cytosol] + phosphate [cytosol] + Spermidine [cytosol]
   Genes: unknown gene and EGAG_RS10985 and unknown gene and EGAG_RS10990 and (EGAG_RS11000 or EGAG_RS01350) and EGAG_RS10995 and unknown gene

120. stachyose transport via ABC system (import) (STYSabc)
   ATP [cytosol] + H2O [cytosol] + Stachyose [extracellular space] => ADP [cytosol] + H+ [cytosol] + phosphate [cytosol] + Stachyose [cytosol]

121. succinate transport via proton symport (SUCCt2r)
   H+ [extracellular space] + Succinate [extracellular space] <=> H+ [cytosol] + Succinate [cytosol]

122. sucrose transport via PEP:Pyr PTS (SUCpts), EC 2.7.1.69
   Phosphoenolpyruvate [cytosol] + Sucrose [extracellular space] => Pyruvate [cytosol] + Sucrose 6-phosphate [cytosol]
   Genes: (EGAG_RS01680 or EGAG_RS07535) and (EGAG_RS07535 or EGAG_RS01680) and unknown gene and EGAG_RS03675

123. taurine transport via ABC system (TAURabc), EC 3.6.3.36
   ATP [cytosol] + H2O [cytosol] + Taurine [extracellular space] => ADP [cytosol] + H+ [cytosol] + phosphate [cytosol] + Taurine [cytosol]
   Genes: EGAG_RS01725

124. thiamine transport via ABC system (THMabc)
   ATP [cytosol] + H2O [cytosol] + Thiamin [extracellular space] => ADP [cytosol] + H+ [cytosol] + phosphate [cytosol] + Thiamin [cytosol]
   Genes: EGAG_RS13810 and EGAG_RS13795 and EGAG_RS13800

125. trehalose transport via PEP:Pyr PTS (TREpts), EC 2.7.1.69
   Phosphoenolpyruvate [cytosol] + Trehalose [extracellular space] => Pyruvate [cytosol] + alpha,alpha-Trehalose 6-phosphate [cytosol]
   Genes: unknown gene and EGAG_RS05900 and EGAG_RS05900 and EGAG_RS03675

126. L-tyrosine reversible transport via proton symport (TYRt2r)
   H+ [extracellular space] + L-tyrosine [extracellular space] <=> H+ [cytosol] + L-tyrosine [cytosol]

127. uracil transport in via proton symport (URAt2)
   H+ [extracellular space] + uracil [extracellular space] => H+ [cytosol] + uracil [cytosol]
   Genes: EGAG_RS04860

128. Urea Transport via Facilitate Diffusion (UREAt)
   Urea [extracellular space] <=> Urea [cytosol]
   Genes: EGAG_RS04625

129. L-valine transport via ABC system (VALabc)
   ATP [cytosol] + H2O [cytosol] + L-valine [extracellular space] => ADP [cytosol] + H+ [cytosol] + phosphate [cytosol] + L-valine [cytosol]
   Genes: EGAG_RS11490 or EGAG_RS11470 or EGAG_RS11480 or EGAG_RS11485 or EGAG_RS11475

130. L-valine reversible transport via proton symport (VALt2r)
   H+ [extracellular space] + L-valine [extracellular space] <=> H+ [cytosol] + L-valine [cytosol]
   Genes: EGAG_RS07445

131. xanthine transport in via proton symport (XANt2)
   H+ [extracellular space] + Xanthine [extracellular space] => H+ [cytosol] + Xanthine [cytosol]
   Genes: EGAG_RS14100 or EGAG_RS10725

132. D-xylose transport via ABC system (XYLabc)
   ATP [cytosol] + H2O [cytosol] + aldehydo-D-xylose [extracellular space] => ADP [cytosol] + H+ [cytosol] + phosphate [cytosol] + aldehydo-D-xylose [cytosol]

133. zinc transport via ABC system (ZNabc), EC 3.6.3.5
   ATP [cytosol] + H2O [cytosol] + Zinc [extracellular space] => ADP [cytosol] + H+ [cytosol] + phosphate [cytosol] + Zinc [cytosol]
   Genes: EGAG_RS14710 and EGAG_RS14720 and EGAG_RS14715

134. Major Facilitator (Mfs) Tcdb:2.A.18.6.3 (r1144)
   L-glutamate [extracellular space] + Sodium [extracellular space] => L-glutamate [cytosol] + Sodium [cytosol]
   Genes: EGAG_RS01280

135. Y+Lat2 Utilized Transport (r1667)
   L-arginine [extracellular space] + Ornithine [cytosol] <=> L-arginine [cytosol] + Ornithine [extracellular space]
   Genes: EGAG_RS15575

136. Major Facilitator(MFS) TCDB:2.A.1.14.6 (r2137)
   Chloride [extracellular space] <=> Chloride [cytosol]
   Genes: EGAG_RS13370

137. 7-Aminoclonazepam transport, reversible, hypothetical reaction (t7ACZP)
   7-Aminoclonazepam [extracellular space] <=> 7-Aminoclonazepam [cytosol]

138. 7-Amino Nitrozepam transport, reversible, hypothetical reaction (tANZP)
   7-Amino Nitrozepam [extracellular space] <=> 7-Amino Nitrozepam [cytosol]

139. Chloramphenicol transport, reversible, hypothetical reaction (tCAP)
   Chloramphenicol [extracellular space] <=> Chloramphenicol [cytosol]

140. Clonazepam transport, reversible, hypothetical reaction (tCZP)
   Clonazepam [extracellular space] <=> Clonazepam [cytosol]

141. Nitrosochloramphenicol transport, reversible, hypothetical reaction (tNCAP)
   Nitrosochloramphenicol [extracellular space] <=> Nitrosochloramphenicol [cytosol]

142. Nitrazepam transport, reversible, hypothetical reaction (tNZP)
   Nitrazepam, Benzalin, Neozepam [extracellular space] <=> Nitrazepam, Benzalin, Neozepam [cytosol]

143. Copper transport via ABC system (Cuabc), EC 3.6.3.4
   ATP [cytosol] + Cu2+ [extracellular space] + H2O [cytosol] => ADP [cytosol] + Cu2+ [cytosol] + H+ [cytosol] + phosphate [cytosol]
   Genes: EGAG_RS06420 or EGAG_RS09815 or EGAG_RS11800 or EGAG_RS00495 or EGAG_RS05265

144. Copper export via ATPase (Cut1), EC 3.6.3, 3.6.3.4
   ATP [cytosol] + Cu2+ [cytosol] + H2O [cytosol] => ADP [cytosol] + Cu2+ [extracellular space] + H+ [cytosol] + phosphate [cytosol]
   Genes: EGAG_RS00495 or EGAG_RS06420 or EGAG_RS11800 or EGAG_RS09815 or EGAG_RS05265

145. H+/K+ Gastric/Non-Gastric P-ATPase And ABC ATPase (HKt), EC 3.6.3.10, 3.6.3.12
   ATP [cytosol] + H2O [cytosol] + potassium [extracellular space] => ADP [cytosol] + H+ [extracellular space] + potassium [cytosol] + phosphate [cytosol]
   Genes: EGAG_RS02600 or EGAG_RS02595 or EGAG_RS02605

146. potassium transport via uniport reversible (facilitated diffusion) (Kt1r)
   potassium [extracellular space] <=> potassium [cytosol]

147. potassium proton antiporter irreversible (Kt3)
   H+ [extracellular space] + potassium [cytosol] => H+ [cytosol] + potassium [extracellular space]
   Genes: (EGAG_RS09325 or EGAG_RS02205) or EGAG_RS13070